iECNA114_1301 (pascalaldo/bigg_models_data): Cysteine Metabolism
Organism: an organism or community that the file does not name
14 reactions and 25 genes.

reaction | equation | compartment | EC | gene rule | PMID
AMPTASECG: alanyl aminopeptidase (cys-gly) | H2O + Cys-Gly -> Glycine + L-Cysteine | cytosol | 3.4.11.1, 3.4.11.2, 3.4.11.23 | ECNA114_0257 or ECNA114_1018 or ECNA114_4483 or ECNA114_2601 | -
CYSDS: Cysteine Desulfhydrase | L-Cysteine + H2O -> Hydrogen sulfide + Ammonium + Pyruvate | cytosol | 4.4.1.1, 4.4.1.28, 4.4.1.8 | ECNA114_3857 or ECNA114_3089 | -
CYSS: cysteine synthase | O-Acetyl-L-serine + Hydrogen sulfide -> L-Cysteine + H+ + Acetate | cytosol | 2.5.1.47, 2.5.1.65 | ECNA114_2491 or ECNA114_2497 | -
CYSDDS: D-cysteine desulfhydrase | H2O + D-Cysteine -> Hydrogen sulfide + Ammonium + Pyruvate | cytosol | 4.4.1.15 | ECNA114_2010 | -
CYSSADS: L-cysteine sulfinic acid desulfurase | 2 H+ + 3-Sulfino-L-alanine -> L-Alanine + sulfur dioxide | cytosol | 4.1.1.12, 4.4.1.1 | ECNA114_2850 | -
MCPST: 3-mercaptopyruvate sulfurtransferase | Mercaptopyruvate + Hydrogen cyanide -> H+ + Pyruvate + Thiocyanate | cytosol | 2.8.1.2 | ECNA114_2599 | -
SADT2: Sulfate adenyltransferase | ATP + H2O + GTP + Sulfate -> Phosphate + Diphosphate + GDP + Adenosine 5'-phosphosulfate | cytosol | 2.7.7.4 | ECNA114_2790 and ECNA114_2791 | -
ADSK: adenylyl-sulfate kinase | ATP + Adenosine 5'-phosphosulfate -> ADP + H+ + 3'-Phosphoadenylyl sulfate | cytosol | 2.7.1.25 | ECNA114_2789 | -
PAPSR: phosphoadenylyl-sulfate reductase (thioredoxin) | Reduced thioredoxin + 3'-Phosphoadenylyl sulfate -> Adenosine 3',5'-bisphosphate + 2 H+ + Oxidized thioredoxin + Sulfite | cytosol | 1.8.4.8 | (ECNA114_2793 and ECNA114_2655) or (ECNA114_2793 and ECNA114_3919) | -
BPNT: 3',5'-bisphosphate nucleotidase | Adenosine 3',5'-bisphosphate + H2O -> AMP + Phosphate | cytosol | 3.1.3.7, 3.1.3.97 | ECNA114_4437 | -
SULRi: sulfite reductase (NADPH2) | 5 H+ + 3 NADPH + Sulfite -> 3 NADP+ + Hydrogen sulfide + 3 H2O | cytosol | - | ECNA114_2794 and ECNA114_2795 | -
PAPSR2: phosphoadenylyl-sulfate reductase (glutaredoxin) | glutaredoxin (reduced) + 3'-Phosphoadenylyl sulfate -> Adenosine 3',5'-bisphosphate + glutaredoxin (oxidized) + 2 H+ + Sulfite | cytosol | 1.8.4.8 | (ECNA114_2793 and ECNA114_0791) or (ECNA114_2793 and ECNA114_1122) or (ECNA114_2793 and ECNA114_1701) or (ECNA114_2793 and ECNA114_3763) | -
SERAT: serine O-acetyltransferase | L-Serine + Acetyl-CoA <-> O-Acetyl-L-serine + CoA | cytosol | 2.3.1.30 | ECNA114_3760 | -
SCYSSL: S-sulfo-L-cysteine sulfite lyase | S-Sulfo-L-cysteine + 2 Reduced glutathione -> L-Cysteine + H+ + Oxidized glutathione + Sulfite | cytosol | - | - | -